Histidine metabolism in an organism or community that the file does not name
Subsystem of MEint6647 (celawson87/reverseEcology), a genome-scale metabolic model of an organism or community that the file does not name. It holds 7 reactions and 12 genes.
The model file names no subsystems; reactions are grouped by the subsystem or pathway that their identifiers have in BiGG, VMH, KEGG or MetaCyc, so a group may be only a fragment of its pathway.

- H2O + NAD + Imidazole acetaldehyde → NADH + 2 H+ + 4-Imidazoleacetate in the cytosol. Imidazole acetaldehyde:NAD+ oxidoreductase (EC 1.2.1.3), encoded by MEint6647_CDS_947 or MEint6647_CDS_1158 or MEint6647_CDS_1313 or MEint6647_CDS_1132 or MEint6647_CDS_1722.
- phosphoribosylformiminoaicar-phosphate ⇌ phosphoribulosylformimino-AICAR-phosphate in the cytosol. N-(5'-Phospho-D-ribosylformimino)-5-amino-1- (EC 5.3.1.16), encoded by MEint6647_CDS_1200.
- L-Glutamine + phosphoribulosylformimino-AICAR-phosphate → L-Glutamate + H+ + D-erythro-imidazol-glycerol-phosphate + AICAR in the cytosol. Imidazole-glycerol-3-phosphate synthase (EC 2.4.2.-, 4.1.3.-, 4.3.2.10), encoded by unknown gene and MEint6647_CDS_1168.
- L-Glutamate + Formamide → H2O + N-Formimino-L-glutamate in the cytosol. N-Formimino-L-glutamate formiminohydrolase (EC 3.5.3.8), encoded by MEint6647_CDS_1876.
- H2O + 4-Imidazolone-5-propanoate → N-Formimino-L-glutamate in the cytosol. 4-imidazolone-5-propanoate amidohydrolase (EC 3.5.2.7), encoded by MEint6647_CDS_1045.
- 4-Imidazolone-5-propanoate ⇌ H2O + Urocanate in the cytosol. 4,5-Dihydro-4-oxo-5-imidazolepropanoate hydro-lyase (EC 4.2.1.49), encoded by MEint6647_CDS_1875 or MEint6647_CDS_1044.
- L-Histidine → NH3 + Urocanate in the cytosol. L-Histidine ammonia-lyase (EC 4.3.1.3), encoded by MEint6647_CDS_1046.

Genes: MEint6647_CDS_947, MEint6647_CDS_1158, MEint6647_CDS_1313, MEint6647_CDS_1132, MEint6647_CDS_1722, MEint6647_CDS_1200, MEint6647_CDS_1045, MEint6647_CDS_1876, MEint6647_CDS_1875, MEint6647_CDS_1044, MEint6647_CDS_1046, MEint6647_CDS_1168